One subsystem of Gut microbiome atlas model msp_0344, a genome-scale metabolic model of [Anaerotruncus] sp. CAG:390 (metagenomic species pangenome msp_0344): 5 reactions.
The model file names no subsystems; reactions are grouped by the subsystem or pathway that their identifiers have in BiGG, VMH, KEGG or MetaCyc, so a group may be only a fragment of its pathway.

- H2O + 3-phosphoadenylylsulfate => Phosphate + H+ + APS in the cytosol. 3'-Phospho-5'-adenylyl sulfate 3'(2')-phosphohydrolase (EC 3.1.3.7), no gene assigned.
- APS + FADH2 => FAD + AMP + Sulfite in the cytosol. AMP,sulfite:(FAD) oxidoreductase (EC 1.8.99.2), no gene assigned.
- 3 NADPH + 4 H+ + Sulfite => 3 H2O + 3 NADP + H2S in the cytosol. hydrogen-sulfide:NADP+ oxidoreductase (EC 1.8.1.2, 1.8.2.2), no gene assigned.
- H2O + O2 + S => H+ + Sulfite in the cytosol. Sulfur:oxygen oxidoreductase (EC 1.13.11.18), no gene assigned.
- 3-phosphoadenylylsulfate + trdrd => Adenosine 3-5-bisphosphate + Sulfite + trdox in the cytosol. adenosine 3',5'-bisphosphate,sulfite:oxidized-thioredoxin oxidoreductase (EC 1.8.4.8), no gene assigned.

Subsystem: Sulfur metabolism